One subsystem of Listeria monocytogenes EGD-e (ModelSEED/ProjectNotebooks), a genome-scale metabolic model of Listeria monocytogenes EGD: 7 reactions and 7 genes.
The model file names no subsystems; reactions are grouped by the subsystem or pathway that their identifiers have in BiGG, VMH, KEGG or MetaCyc, so a group may be only a fragment of its pathway.

- Thiamin + ATP <-> TPP + AMP in the cytosol. ATP:thiamin pyrophosphotransferase (EC 2.7.6.2), encoded by peg_1809.
- Thiamin + H2O <-> 4-Methyl-5--2-hydroxyethyl-thiazole + Toxopyrimidine + H+ in the cytosol. Thiamin hydrolase (EC 3.5.99.2), encoded by peg_312.
- Toxopyrimidine + ATP <-> 4-Amino-5-phosphomethyl-2-methylpyrimidine + ADP in the cytosol. ATP:4-amino-5-hydroxymethyl-2-methylpyrimidine 5-phosphotransferase (EC 2.7.1.49), encoded by peg_314 or peg_656.
- 4-Amino-5-phosphomethyl-2-methylpyrimidine + ATP <-> ADP + 4-Amino-2-methyl-5-diphosphomethylpyrimidine in the cytosol. ATP:4-amino-2-methyl-5-phosphomethylpyrimidine phosphotransferase (EC 2.7.4.7), encoded by peg_314 or peg_656.
- H+ + 4-Methyl-5--2-phosphoethyl-thiazole + 4-Amino-2-methyl-5-diphosphomethylpyrimidine <-> PPi + Thiamine phosphate in the cytosol. 2-Methyl-4-amino-5-hydroxymethylpyrimidine-diphosphate:4-methyl-5- (EC 2.5.1.3), encoded by peg_315.
- 4-Methyl-5--2-hydroxyethyl-thiazole + ATP <-> ADP + 4-Methyl-5--2-phosphoethyl-thiazole in the cytosol. ATP:4-methyl-5-(2-hydroxyethyl)-thiazole 2-phosphotransferase (EC 2.7.1.50), encoded by peg_313.
- Pyruvate + H+ + Glyceraldehyde3-phosphate -> 1-deoxy-D-xylulose5-phosphate + CO2 in the cytosol. 1-Deoxy-D-xylulose-5-phosphate pyruvate-lyase (carboxylating) (EC 2.2.1.7), encoded by peg_1357.

Genes: peg_315, peg_313, peg_1809, peg_312, peg_1357, peg_314, peg_656

Subsystem: Thiamine metabolism